One subsystem of AGORA2 Enterococcus faecium E1574, a genome-scale metabolic model of Enterococcus faecium E1574, version 2.01: 112 reactions and 21 genes.

- 14-methyl-hexa-decanoyl-ACP + Coenzyme A ⇌ acyl carrier protein + fa12coa,Anteiso-C17:0 CoA Anteisoheptadecanoyl-CoA in the cytosol. 14-methyl-hexa-decanoyl-ACP[acyl-carrier-protein] transferase (EC 2.3.1.180), encoded by OI7_RS14015 or OI7_RS17250. MetaNetX MNXR53361.
- 2-methylbutanoyl-CoA(4-) + acyl carrier protein ⇌ 2-methylbutanoyl-ACP,2-methylbutyryl-ACP + Coenzyme A in the cytosol. 2-methylbutanoyl-CoA[acyl-carrier-protein] transferase (EC 2.3.1.180), encoded by OI7_RS14015 or OI7_RS17250. MetaNetX MNXR53357.
- 12-methyl-tetra-decanoyl-ACP + Coenzyme A ⇌ acyl carrier protein + fa4coa,Anteiso-C15:0 CoA Anteisopentadecanoyl-CoA in the cytosol. 12-methyl-tetra-decanoyl-ACP[acyl-carrier-protein] transferase (EC 2.3.1.180), encoded by OI7_RS17250 or OI7_RS14015. MetaNetX MNXR53360.
- acyl carrier protein + isobutyryl-CoA(4-) ⇌ 2-methylpropionyl-ACP,isobutyryl-ACP + Coenzyme A in the cytosol. 2-methylpropionyl-CoA[acyl-carrier-protein] transferase (EC 2.3.1.180), encoded by OI7_RS14015 or OI7_RS17250. MetaNetX MNXR53359.
- 14-methyl-pentadecanoyl-ACP + Coenzyme A ⇌ acyl carrier protein + fa6coa,Iso-C16:0 CoA Isohexadecanoyl-CoA in the cytosol. 14-methyl-pentadecanoyl-ACP[acyl-carrier-protein] transferase (EC 2.3.1.180), encoded by OI7_RS17250 or OI7_RS14015. MetaNetX MNXR53365.
- 15-methyl-hexa-decanoyl-ACP + Coenzyme A ⇌ acyl carrier protein + fa11coa, Iso-C17:0 CoA Isoheptadecanoyl-CoA in the cytosol. 15-methyl-hexa-decanoyl-ACP[acyl-carrier-protein] transferase (EC 2.3.1.180), encoded by OI7_RS17250 or OI7_RS14015. MetaNetX MNXR53363.
- 13-methyl-tetra-decanoyl-ACP + Coenzyme A ⇌ acyl carrier protein + fa3coa,Iso-C15:0 CoA Isopentadecanoyl-CoA in the cytosol. 13-methyl-tetra-decanoyl-ACP[acyl-carrier-protein] transferase (EC 2.3.1.180), encoded by OI7_RS14015 or OI7_RS17250. MetaNetX MNXR53362.
- 12-methyl-tridecanoyl-ACP + Coenzyme A ⇌ acyl carrier protein + fa1coa,Iso-C14:0 CoA Isotetradecanoyl-CoA in the cytosol. 12-methyl-tridecanoyl-ACP[acyl-carrier-protein] transferase (EC 2.3.1.180), encoded by OI7_RS14015 or OI7_RS17250. MetaNetX MNXR53364.
- acyl carrier protein + Isovaleryl-CoA ⇌ 3-methylbutanoyl-ACP,isovaleryl-ACP + Coenzyme A in the cytosol. 3-methylbutanoyl-CoA[acyl-carrier-protein] transferase (EC 2.3.1.180), encoded by OI7_RS14015 or OI7_RS17250. MetaNetX MNXR53358.
- Coenzyme A + Palmitoyl-ACP (n-C16:0ACP) ⇌ acyl carrier protein + Palmitoyl-CoA (n-C16:0CoA) in the cytosol. hexadecanoyl-ACP[acyl-carrier-protein] transferase (EC 2.3.1.180), encoded by OI7_RS17250 or OI7_RS14015. MetaNetX MNXR78083.
- Coenzyme A + Octadecanoyl-ACP (n-C18:0ACP) ⇌ acyl carrier protein + Stearoyl-CoA (n-C18:0CoA) in the cytosol. stearyl-ACP[acyl-carrier-protein] transferase (EC 2.3.1.180), encoded by OI7_RS14015 or OI7_RS17250. MetaNetX MNXR53368.
- Coenzyme A + Myristoyl-ACP (n-C14:0ACP) ⇌ acyl carrier protein + Tetradecanoyl-CoA (n-C14:0CoA) in the cytosol. tetradecanoyl-ACP[acyl-carrier-protein] transferase (EC 2.3.1.180), encoded by OI7_RS17250 or OI7_RS14015. MetaNetX MNXR53366.
- 1-tetradecanoyl-sn-glycerol 3-phosphate + Tetradecanoyl-CoA (n-C14:0CoA) → Coenzyme A + 1,2-ditetradecanoyl-sn-glycerol 3-phosphate in the cytosol. myristoyl-1-acylglycerol-3-phosphate O-acyltransferase (EC 2.3.1.51), encoded by OI7_RS14805. MetaNetX MNXR94333.
- CTP + proton + 1,2-ditetradecanoyl-sn-glycerol 3-phosphate → CDP-1,2-ditetradecanoylglycerol + Diphosphate in the cytosol. CDP-diacylglycerol synthetase (n-C14:0) (EC 2.7.7.41), encoded by OI7_RS09585. MetaNetX MNXR82152.
- CDP-1,2-ditetradecanoylglycerol + Glycerol 3-phosphate → CMP + proton + Phosphatidylglycerophosphate (ditetradecanoyl, n-C14:0) in the cytosol. Phosphatidylglycerol synthase (n-C14:0) (EC 2.7.8.5), encoded by OI7_RS17910 or OI7_RS14215. MetaNetX MNXR69693.
- 1-octadecanoyl-sn-glycerol 3-phosphate + Stearoyl-CoA (n-C18:0CoA) → Coenzyme A + 1,2-dioctadecanoyl-sn-glycerol 3-phosphate in the cytosol. stearoyl-1-acylglycerol-3-phosphate O-acyltransferase (EC 2.3.1.51), encoded by OI7_RS14805. MetaNetX MNXR94334.
- CTP + proton + 1,2-dioctadecanoyl-sn-glycerol 3-phosphate → CDP-1,2-dioctadecanoylglycerol + Diphosphate in the cytosol. CDP-diacylglycerol synthetase (n-C18:0) (EC 2.7.7.41), encoded by OI7_RS09585. MetaNetX MNXR82154.
- CDP-1,2-dioctadecanoylglycerol + Glycerol 3-phosphate → CMP + proton + Phosphatidylglycerophosphate (dioctadecanoyl, n-C18:0) in the cytosol. Phosphatidylglycerol synthase (n-C18:0) (EC 2.7.8.5), encoded by OI7_RS17910 or OI7_RS14215. MetaNetX MNXR69698.
- Water + Phosphatidylglycerophosphate (dioctadecanoyl, n-C18:0) → Phosphatidylglycerol (dioctadecanoyl, n-C18:0) + hydrogenphosphate in the cytosol. phosphatidylglycerol phosphate phosphatase (n-C18:0) (EC 3.1.3.27), no gene assigned. MetaNetX MNXR69686.
- 2 Phosphatidylglycerol (dioctadecanoyl, n-C18:0) ⇌ cardiolipin (tetraoctadecanoyl, n-C18:0) + Glycerol in the cytosol. stearoyl-cardiolipin synthase (EC 2.7.8.-), encoded by OI7_RS06430 or OI7_RS10690. MetaNetX MNXR80555.
- 2 Phosphatidylglycerol (ditetradecanoyl, n-C14:0) ⇌ cardiolipin (tetratetradecanoyl, n-C14:0) + Glycerol in the cytosol. myristoyl-cardiolipin synthase (EC 2.7.8.-), encoded by OI7_RS10690 or OI7_RS06430. MetaNetX MNXR94338.
- 2 Phosphatidylglycerol (dihexadecanoyl, n-C16:0) ⇌ cardiolipin (tetrahexadecanoyl, n-C16:0) + Glycerol in the cytosol. palmitoyl-cardiolipin synthase (EC 2.7.8.-), encoded by OI7_RS10690 or OI7_RS06430. MetaNetX MNXR80553.
- 2 Phosphatidylglycerol (12-methyl-tetradecanoyl, anteiso-C15) ⇌ cardiolipin (12-methyl-tetradecanoyl, anteiso-C15) + Glycerol in the cytosol. anteisopentadecanoyl-cardiolipin synthase (EC 2.7.8.-), encoded by OI7_RS06430 or OI7_RS10690. MetaNetX MNXR80560.
- 2 Phosphatidylglycerol (14-methyl-hexadecanoyl, anteiso-C17) ⇌ cardiolipin (14-methyl-hexadecanoyl, anteiso-C17) + Glycerol in the cytosol. anteisoheptadecanoyl-cardiolipin synthase (EC 2.7.8.-), encoded by OI7_RS06430 or OI7_RS10690. MetaNetX MNXR80557.
- 2 Phosphatidylglycerol (12-methyltridecanoyl, iso-C14) ⇌ cardiolipin (12-methyl-tridecanoyl, iso-C14) + Glycerol in the cytosol. isotetradecanoyl-cardiolipin synthase (EC 2.7.8.-), encoded by OI7_RS10690 or OI7_RS06430. MetaNetX MNXR80558.
- 2 Phosphatidylglycerol (13-methyltetradecanoyl, iso-C15) ⇌ cardiolipin (13-methyl-tetradecanoyl, iso-C15) + Glycerol in the cytosol. isopentadecanoyl-cardiolipin synthase (EC 2.7.8.-), encoded by OI7_RS10690 or OI7_RS06430. MetaNetX MNXR80559.
- 2 Phosphatidylglycerol (14-methylpentadecanoyl, iso-C16) ⇌ cardiolipin (14-methyl-pentadecanoyl, iso-C16) + Glycerol in the cytosol. isohexadecanoyl-cardiolipin synthase (EC 2.7.8.-), encoded by OI7_RS06430 or OI7_RS10690. MetaNetX MNXR80561.
- 2 Phosphatidylglycerol (15-methyl-hexadecanoyl, iso-C17) ⇌ cardiolipin (15-methyl-hexadecanoyl, iso-C17) + Glycerol in the cytosol. isoheptadecanoyl-cardiolipin synthase (EC 2.7.8.-), encoded by OI7_RS06430 or OI7_RS10690. MetaNetX MNXR80556.
- Glycerol + Nicotinamide adenine dinucleotide → glycerone + proton + Nicotinamide adenine dinucleotide - reduced in the cytosol. Glycerol dehydrogenase (EC 1.1.1.6), encoded by OI7_RS08540 or OI7_RS15830. MetaNetX MNXR69172.
- ATP + Glycerol → ADP + Glycerol 3-phosphate + proton in the cytosol. Glycerol Kinase (EC 2.7.1.30), encoded by OI7_RS14195. Rhea 21647; KEGG R00847; MetaNetX MNXR100348.
- Dodecanoyl-ACP (n-C12:0ACP) + Glycerol 3-phosphate → 1-acyl-sn-glycerol 3-phosphate(2-) + acyl carrier protein in the cytosol. glycerol-3-phosphate acyltransferase (C12:0) (EC 2.3.1.15), encoded by OI7_RS06775 and OI7_RS13080. MetaNetX MNXR55513.
- 1-acyl-sn-glycerol 3-phosphate(2-) + Dodecanoyl-ACP (n-C12:0ACP) → acyl carrier protein + 1,2-didodecanoyl-sn-glycerol 3-phosphate in the cytosol. 1-tetradecanoyl-sn-glycerol 3-phosphate O-acyltransferase (n-C12:0) (EC 2.3.1.51), encoded by OI7_RS14805. MetaNetX MNXR68311.
- CTP + proton + 1,2-didodecanoyl-sn-glycerol 3-phosphate → CDP-1,2-didodecanoylglycerol + Diphosphate in the cytosol. CDP-diacylglycerol synthetase (n-C12:0) (EC 2.7.7.41), encoded by OI7_RS09585. MetaNetX MNXR68647.
- CDP-1,2-didodecanoylglycerol + Glycerol 3-phosphate → CMP + proton + Phosphatidylglycerophosphate (didodecanoyl, n-C12:0) in the cytosol. Phosphatidylglycerol synthase (n-C12:0) (EC 2.7.8.5), encoded by OI7_RS14215 or OI7_RS17910. MetaNetX MNXR69692.
- Glycerol 3-phosphate + Myristoyl-ACP (n-C14:0ACP) → 1-tetradecanoyl-sn-glycerol 3-phosphate + acyl carrier protein in the cytosol. glycerol-3-phosphate acyltransferase (C14:0) (EC 2.3.1.15), encoded by OI7_RS13080 and OI7_RS06775. MetaNetX MNXR69065.
- 1-tetradecanoyl-sn-glycerol 3-phosphate + Myristoyl-ACP (n-C14:0ACP) → acyl carrier protein + 1,2-ditetradecanoyl-sn-glycerol 3-phosphate in the cytosol. 1-tetradecanoyl-sn-glycerol 3-phosphate O-acyltransferase (n-C14:0) (EC 2.3.1.51), encoded by OI7_RS14805. MetaNetX MNXR81582.
- Glycerol 3-phosphate + cis-tetradec-7-enoyl-[acyl-carrier protein] (n-C14:1) → 1-tetradec-7-enoyl-sn-glycerol 3-phosphate + acyl carrier protein in the cytosol. glycerol-3-phosphate acyltransferase (C14:1) (EC 2.3.1.15), encoded by OI7_RS13080 and OI7_RS06775. MetaNetX MNXR69066.
- 1-tetradec-7-enoyl-sn-glycerol 3-phosphate + cis-tetradec-7-enoyl-[acyl-carrier protein] (n-C14:1) → acyl carrier protein + 1,2-ditetradec-7-enoyl-sn-glycerol 3-phosphate in the cytosol. 1-tetradec-7-enoyl-sn-glycerol 3-phosphate O-acyltransferase (n-C14:1) (EC 2.3.1.51), encoded by OI7_RS14805. MetaNetX MNXR68313.
- CTP + proton + 1,2-ditetradec-7-enoyl-sn-glycerol 3-phosphate → CDP-1,2-ditetradec-7-enoylglycerol + Diphosphate in the cytosol. CDP-diacylglycerol synthetase (n-C14:1) (EC 2.7.7.41), encoded by OI7_RS09585. MetaNetX MNXR68649.
- CDP-1,2-ditetradec-7-enoylglycerol + Glycerol 3-phosphate → CMP + proton + Phosphatidylglycerophosphate (ditetradec-7-enoyl, n-C14:1) in the cytosol. Phosphatidylglycerol synthase (n-C14:1) (EC 2.7.8.5), encoded by OI7_RS14215 or OI7_RS17910. MetaNetX MNXR69694.
- Glycerol 3-phosphate + Palmitoyl-ACP (n-C16:0ACP) → 1-hexadecanoyl-sn-glycerol 3-phosphate + acyl carrier protein in the cytosol. glycerol-3-phosphate acyltransferase (C16:0) (EC 2.3.1.15), encoded by OI7_RS13080 and OI7_RS06775. MetaNetX MNXR69067.
- 1-hexadecanoyl-sn-glycerol 3-phosphate + Palmitoyl-CoA (n-C16:0CoA) → Coenzyme A + 1,2-dihexadecanoyl-sn-glycerol 3-phosphate in the cytosol. palmitoyl-1-acylglycerol-3-phosphate O-acyltransferase (EC 2.3.1.51), encoded by OI7_RS14805. MetaNetX MNXR94332.
- CTP + proton + 1,2-dihexadecanoyl-sn-glycerol 3-phosphate → CDP-1,2-dihexadecanoylglycerol + Diphosphate in the cytosol. CDP-diacylglycerol synthetase (n-C16:0) (EC 2.7.7.41), encoded by OI7_RS09585. MetaNetX MNXR82153.
- CDP-1,2-dihexadecanoylglycerol + Glycerol 3-phosphate → CMP + proton + Phosphatidylglycerophosphate (dihexadecanoyl, n-C16:0) in the cytosol. Phosphatidylglycerol synthase (n-C16:0) (EC 2.7.8.5), encoded by OI7_RS17910 or OI7_RS14215. MetaNetX MNXR69695.
- 1-hexadecanoyl-sn-glycerol 3-phosphate + Palmitoyl-ACP (n-C16:0ACP) → acyl carrier protein + 1,2-dihexadecanoyl-sn-glycerol 3-phosphate in the cytosol. 1-hexadecanoyl-sn-glycerol 3-phosphate O-acyltransferase (n-C16:0) (EC 2.3.1.51), encoded by OI7_RS14805. MetaNetX MNXR81583.
- Glycerol 3-phosphate + cis-hexadec-9-enoyl-[acyl-carrier protein] (n-C16:1) → 1-hexadec-9-enoyl-sn-glycerol 3-phosphate + acyl carrier protein in the cytosol. glycerol-3-phosphate acyltransferase (C16:1) (EC 2.3.1.15), encoded by OI7_RS06775 and OI7_RS13080. MetaNetX MNXR82925.
- 1-hexadec-9-enoyl-sn-glycerol 3-phosphate + cis-hexadec-9-enoyl-[acyl-carrier protein] (n-C16:1) → acyl carrier protein + 1,2-dihexadec-9-enoyl-sn-glycerol 3-phosphate in the cytosol. 1-hexadec-7-enoyl-sn-glycerol 3-phosphate O-acyltransferase (n-C16:1) (EC 2.3.1.51), encoded by OI7_RS14805. MetaNetX MNXR81585.
- CTP + proton + 1,2-dihexadec-9-enoyl-sn-glycerol 3-phosphate → CDP-1,2-dihexadec-9-enoylglycerol + Diphosphate in the cytosol. CDP-diacylglycerol synthetase (n-C16:1) (EC 2.7.7.41), encoded by OI7_RS09585. MetaNetX MNXR68652.
- CDP-1,2-dihexadec-9-enoylglycerol + Glycerol 3-phosphate → CMP + proton + Phosphatidylglycerophosphate (dihexadec-9-enoyl, n-C16:1) in the cytosol. Phosphatidylglycerol synthase (n-C16:1) (EC 2.7.8.5), encoded by OI7_RS14215 or OI7_RS17910. MetaNetX MNXR69697.
- Glycerol 3-phosphate + Octadecanoyl-ACP (n-C18:0ACP) → 1-octadecanoyl-sn-glycerol 3-phosphate + acyl carrier protein in the cytosol. glycerol-3-phosphate acyltransferase (C18:0) (EC 2.3.1.15), encoded by OI7_RS06775 and OI7_RS13080. MetaNetX MNXR82926.
- 1-octadecanoyl-sn-glycerol 3-phosphate + Octadecanoyl-ACP (n-C18:0ACP) → acyl carrier protein + 1,2-dioctadecanoyl-sn-glycerol 3-phosphate in the cytosol. 1-octadecanoyl-sn-glycerol 3-phosphate O-acyltransferase (n-C18:0) (EC 2.3.1.51), encoded by OI7_RS14805. MetaNetX MNXR81586.
- Glycerol 3-phosphate + cis-octadec-11-enoyl-[acyl-carrier protein] (n-C18:1) → 1-octadec-11-enoyl-sn-glycerol 3-phosphate + acyl carrier protein in the cytosol. glycerol-3-phosphate acyltransferase (C18:1) (EC 2.3.1.15), encoded by OI7_RS06775 and OI7_RS13080. MetaNetX MNXR82928.
- 1-octadec-11-enoyl-sn-glycerol 3-phosphate + cis-octadec-11-enoyl-[acyl-carrier protein] (n-C18:1) → acyl carrier protein + 1,2-dioctadec-11-enoyl-sn-glycerol 3-phosphate in the cytosol. 1-octadec-7-enoyl-sn-glycerol 3-phosphate O-acyltransferase (n-C18:1) (EC 2.3.1.51), encoded by OI7_RS14805. MetaNetX MNXR81588.
- CTP + proton + 1,2-dioctadec-11-enoyl-sn-glycerol 3-phosphate → CDP-1,2-dioctadec-11-enoylglycerol + Diphosphate in the cytosol. CDP-diacylglycerol synthetase (n-C18:1) (EC 2.7.7.41), encoded by OI7_RS09585. MetaNetX MNXR68654.
- CDP-1,2-dioctadec-11-enoylglycerol + Glycerol 3-phosphate → CMP + proton + Phosphatidylglycerophosphate (dioctadec-11-enoyl, n-C18:1) in the cytosol. Phosphatidylglycerol synthase (n-C18:1) (EC 2.7.8.5), encoded by OI7_RS17910 or OI7_RS14215. MetaNetX MNXR69699.
- fa4coa,Anteiso-C15:0 CoA Anteisopentadecanoyl-CoA + Glycerol 3-phosphate + proton → 1-anteisopentadecanoyl-sn-glycerol 3-phosphate (12-methyl-tetradecanoyl, anteiso-C15) + Coenzyme A in the cytosol. anteisopentadecanoyl-glycerol-3-phosphate O-acyltransferase (EC 2.3.1.15), encoded by OI7_RS06775 and OI7_RS13080. MetaNetX MNXR28666.
- 1-anteisopentadecanoyl-sn-glycerol 3-phosphate (12-methyl-tetradecanoyl, anteiso-C15) + fa4coa,Anteiso-C15:0 CoA Anteisopentadecanoyl-CoA → Coenzyme A + proton + 1,2-dianteisopentadecanoyl-sn-glycerol 3-phosphate (12-methyl-tetradecanoyl, anteiso-C15) in the cytosol. anteisopentadecanoyl-1-acylglycerol-3-phosphate O-acyltransferase (EC 2.3.1.51), encoded by OI7_RS14805. MetaNetX MNXR28675.
- CTP + proton + 1,2-dianteisopentadecanoyl-sn-glycerol 3-phosphate (12-methyl-tetradecanoyl, anteiso-C15) → CDP-1,2-dianteisopentadecanoylglycerol (12-methyl-tetradecanoyl, anteiso-C15) + Diphosphate in the cytosol. anteisopentadecanoyl-phosphatidate cytidylyltransferase (EC 2.7.7.41), encoded by OI7_RS09585. MetaNetX MNXR80505.
- CDP-1,2-dianteisopentadecanoylglycerol (12-methyl-tetradecanoyl, anteiso-C15) + Glycerol 3-phosphate → CMP + proton + Phosphatidylglycerophosphate (12-methyl-tetradecanoyl, anteiso-C15) in the cytosol. anteisopentadecanoyl-CDPdiacylglycerolsn-glycerol-3-phosphate 3-phosphatidyltransferase (EC 2.7.8.5), encoded by OI7_RS14215 or OI7_RS17910. MetaNetX MNXR28720.
- fa12coa,Anteiso-C17:0 CoA Anteisoheptadecanoyl-CoA + Glycerol 3-phosphate → 1-anteisoheptadecanoyl-sn-glycerol 3-phosphate (14-methyl-hexadecanoyl, anteiso-C17) + Coenzyme A in the cytosol. anteisoheptadecanoyl-glycerol-3-phosphate O-acyltransferase (EC 2.3.1.15), encoded by OI7_RS06775 and OI7_RS13080. MetaNetX MNXR28663.
- 1-anteisoheptadecanoyl-sn-glycerol 3-phosphate (14-methyl-hexadecanoyl, anteiso-C17) + fa12coa,Anteiso-C17:0 CoA Anteisoheptadecanoyl-CoA → Coenzyme A + 1,2-dianteisoheptadecanoyl-sn-glycerol 3-phosphate (14-methyl-hexadecanoyl, anteiso-C17) in the cytosol. anteisoheptadecanoyl-1-acylglycerol-3-phosphate O-acyltransferase (EC 2.3.1.51), encoded by OI7_RS14805. MetaNetX MNXR28671.
- CTP + proton + 1,2-dianteisoheptadecanoyl-sn-glycerol 3-phosphate (14-methyl-hexadecanoyl, anteiso-C17) → CDP-1,2-dianteisoheptadecanoylglycerol (14-methyl-hexadecanoyl, anteiso-C17) + Diphosphate in the cytosol. anteisoheptadecanoyl-phosphatidate cytidylyltransferase (EC 2.7.7.41), encoded by OI7_RS09585. MetaNetX MNXR80502.
- CDP-1,2-dianteisoheptadecanoylglycerol (14-methyl-hexadecanoyl, anteiso-C17) + Glycerol 3-phosphate → CMP + proton + Phosphatidylglycerophosphate (14-methyl-hexadecanoyl, anteiso-C17) in the cytosol. anteisoheptadecanoyl-CDPdiacylglycerolsn-glycerol-3-phosphate 3-phosphatidyltransferase (EC 2.7.8.5), encoded by OI7_RS17910 or OI7_RS14215. MetaNetX MNXR28717.
- Water + Phosphatidylglycerophosphate (14-methyl-hexadecanoyl, anteiso-C17) → Phosphatidylglycerol (14-methyl-hexadecanoyl, anteiso-C17) + hydrogenphosphate in the cytosol. anteisoheptadecanoyl-Phosphatidylglycerophosphate phosphohydrolase (EC 3.1.3.27), no gene assigned. MetaNetX MNXR28723.
- CDP-1,2-dianteisoheptadecanoylglycerol (14-methyl-hexadecanoyl, anteiso-C17) + L-serine → CMP + proton + Phosphatidylserine (14-methyl-hexadecanoyl, anteiso-C17) in the cytosol. anteisoheptadecanoyl-CDPdiacylglycerol-serine O-phosphatidyltransferase (EC 2.7.8.8), no gene assigned. MetaNetX MNXR28684.
- proton + Phosphatidylserine (14-methyl-hexadecanoyl, anteiso-C17) → Carbon dioxide + Phosphatidylethanolamine (14-methyl-hexadecanoyl, anteiso-C17) in the cytosol. anteisoheptadecanoyl-phosphatidylserine decarboxylase (EC 4.1.1.65), no gene assigned. MetaNetX MNXR28690.
- Water + 1,2-dianteisoheptadecanoyl-sn-glycerol 3-phosphate (14-methyl-hexadecanoyl, anteiso-C17) → 1,2-Dianteisoheptadecanoyl-sn-glycerol + hydrogenphosphate in the cytosol. anteisoheptadecanoyl-phosphatidic acid phosphatase (EC 3.1.3.4), no gene assigned. MetaNetX MNXR28696.
- 1,2-Dianteisoheptadecanoyl-sn-glycerol + UDPglucose ⇌ proton + Monoglucosyl-1,2 dianteisoheptadecanoylglycerol + UDP in the cytosol. anteisoheptadecanoyl-UDP-glucosyltransferase (monoglucosyl), no gene assigned. MetaNetX MNXR80529.
- Monoglucosyl-1,2 dianteisoheptadecanoylglycerol + UDPglucose ⇌ Diglucosyl-1,2 dianteisoheptadecanoylglycerol + proton + UDP in the cytosol. anteisoheptadecanoyl-UDP-glucosyltransferase (diglucosyl), no gene assigned. MetaNetX MNXR80520.
- 1,2-Dianteisoheptadecanoyl-sn-glycerol + ATP → ADP + proton + 1,2-dianteisoheptadecanoyl-sn-glycerol 3-phosphate (14-methyl-hexadecanoyl, anteiso-C17) in the cytosol. anteisoheptadecanoyl-Diacylglycerol kinase (EC 2.7.1.107), encoded by OI7_RS10475. MetaNetX MNXR28711.
- Glycerol 3-phosphate + proton + fa1coa,Iso-C14:0 CoA Isotetradecanoyl-CoA → 1-isotetradecanoyl-sn-glycerol 3-phosphate (12-methyl-tridecanoyl, iso-C14) + Coenzyme A in the cytosol. isotetradecanoyl-glycerol-3-phosphate O-acyltransferase (EC 2.3.1.15), encoded by OI7_RS06775 and OI7_RS13080. MetaNetX MNXR28664.
- 1-isotetradecanoyl-sn-glycerol 3-phosphate (12-methyl-tridecanoyl, iso-C14) + fa1coa,Iso-C14:0 CoA Isotetradecanoyl-CoA → Coenzyme A + proton + 1,2-diisotetradecanoyl-sn-glycerol 3-phosphate (12-methyl-tridecanoyl, iso-C14) in the cytosol. isotetradecanoyl-1-acylglycerol-3-phosphate O-acyltransferase (EC 2.3.1.51), encoded by OI7_RS14805. MetaNetX MNXR28673.
- CTP + proton + 1,2-diisotetradecanoyl-sn-glycerol 3-phosphate (12-methyl-tridecanoyl, iso-C14) → CDP-1,2-diisotetradecanoylglycerol (12-methyl-tridecanoyl, iso-C14) + Diphosphate in the cytosol. isotetradecanoyl-phosphatidate cytidylyltransferase (EC 2.7.7.41), encoded by OI7_RS09585. MetaNetX MNXR80503.
- CDP-1,2-diisotetradecanoylglycerol (12-methyl-tridecanoyl, iso-C14) + Glycerol 3-phosphate → CMP + proton + Phosphatidylglycerophosphate (12-methyltridecanoyl, iso-C14) in the cytosol. isotetradecanoyl-CDPdiacylglycerolsn-glycerol-3-phosphate 3-phosphatidyltransferase (EC 2.7.8.5), encoded by OI7_RS17910 or OI7_RS14215. MetaNetX MNXR28718.
- Glycerol 3-phosphate + proton + fa3coa,Iso-C15:0 CoA Isopentadecanoyl-CoA → 1-isopentadecanoyl-sn-glycerol 3-phosphate (13-methyl-tetradecanoyl, iso-C15) + Coenzyme A in the cytosol. isopentadecanoyl-glycerol-3-phosphate O-acyltransferase (EC 2.3.1.15), encoded by OI7_RS13080 and OI7_RS06775. MetaNetX MNXR28665.
- 1-isopentadecanoyl-sn-glycerol 3-phosphate (13-methyl-tetradecanoyl, iso-C15) + fa3coa,Iso-C15:0 CoA Isopentadecanoyl-CoA → Coenzyme A + proton + 1,2-diisopentadecanoyl-sn-glycerol 3-phosphate (13-methyl-tetradecanoyl, iso-C15) in the cytosol. isopentadecanoyl-1-acylglycerol-3-phosphate O-acyltransferase (EC 2.3.1.51), encoded by OI7_RS14805. MetaNetX MNXR28674.
- CTP + proton + 1,2-diisopentadecanoyl-sn-glycerol 3-phosphate (13-methyl-tetradecanoyl, iso-C15) → CDP-1,2-diisopentadecanoylglycerol (13-methyl-tetradecanoyl, iso-C15) + Diphosphate in the cytosol. isopentadecanoyl-phosphatidate cytidylyltransferase (EC 2.7.7.41), encoded by OI7_RS09585. MetaNetX MNXR80504.
- CDP-1,2-diisopentadecanoylglycerol (13-methyl-tetradecanoyl, iso-C15) + Glycerol 3-phosphate → CMP + proton + Phosphatidylglycerophosphate (13-methyltetradecanoyl, iso-C15) in the cytosol. isopentadecanoyl-CDPdiacylglycerolsn-glycerol-3-phosphate 3-phosphatidyltransferase (EC 2.7.8.5), encoded by OI7_RS14215 or OI7_RS17910. MetaNetX MNXR28719.
- Glycerol 3-phosphate + proton + fa6coa,Iso-C16:0 CoA Isohexadecanoyl-CoA → 1-isohexadecanoyl-sn-glycerol 3-phosphate (14-methyl-pentadecanoyl, iso-C16) + Coenzyme A in the cytosol. isohexadecanoyl-glycerol-3-phosphate O-acyltransferase (EC 2.3.1.15), encoded by OI7_RS06775 and OI7_RS13080. MetaNetX MNXR28667.
- 1-isohexadecanoyl-sn-glycerol 3-phosphate (14-methyl-pentadecanoyl, iso-C16) + fa6coa,Iso-C16:0 CoA Isohexadecanoyl-CoA → Coenzyme A + proton + 1,2-diisohexadecanoyl-sn-glycerol 3-phosphate (14-methyl-pentadecanoyl, iso-C16) in the cytosol. isohexadecanoyl-1-acylglycerol-3-phosphate O-acyltransferase (EC 2.3.1.51), encoded by OI7_RS14805. MetaNetX MNXR28676.
- CTP + proton + 1,2-diisohexadecanoyl-sn-glycerol 3-phosphate (14-methyl-pentadecanoyl, iso-C16) → CDP-1,2-diisohexadecanoylglycerol (14-methyl-pentadecanoyl, iso-C16) + Diphosphate in the cytosol. isohexadecanoyl-phosphatidate cytidylyltransferase (EC 2.7.7.41), encoded by OI7_RS09585. MetaNetX MNXR80506.
- CDP-1,2-diisohexadecanoylglycerol (14-methyl-pentadecanoyl, iso-C16) + Glycerol 3-phosphate → CMP + proton + Phosphatidylglycerophosphate (14-methylpentadecanoyl, iso-C16) in the cytosol. isohexadecanoyl-CDPdiacylglycerolsn-glycerol-3-phosphate 3-phosphatidyltransferase (EC 2.7.8.5), encoded by OI7_RS17910 or OI7_RS14215. MetaNetX MNXR28721.
- Glycerol 3-phosphate + fa11coa, Iso-C17:0 CoA Isoheptadecanoyl-CoA → 1-isoheptadecanoyl-sn-glycerol 3-phosphate (15-methyl-hexadecanoyl, iso-C17) + Coenzyme A in the cytosol. isoheptadecanoyl-glycerol-3-phosphate O-acyltransferase (EC 2.3.1.15), encoded by OI7_RS06775 and OI7_RS13080. MetaNetX MNXR28662.
- 1-isoheptadecanoyl-sn-glycerol 3-phosphate (15-methyl-hexadecanoyl, iso-C17) + fa11coa, Iso-C17:0 CoA Isoheptadecanoyl-CoA → Coenzyme A + 1,2-diisoheptadecanoyl-sn-glycerol 3-phosphate (15-methyl-hexadecanoyl, iso-C17) in the cytosol. isoheptadecanoyl-1-acylglycerol-3-phosphate O-acyltransferase (EC 2.3.1.51), encoded by OI7_RS14805. MetaNetX MNXR28672.
- CTP + proton + 1,2-diisoheptadecanoyl-sn-glycerol 3-phosphate (15-methyl-hexadecanoyl, iso-C17) → CDP-1,2-diisoheptadecanoylglycerol (15-methyl-hexadecanoyl, iso-C17) + Diphosphate in the cytosol. isoheptadecanoyl-phosphatidate cytidylyltransferase (EC 2.7.7.41), encoded by OI7_RS09585. MetaNetX MNXR80501.
- CDP-1,2-diisoheptadecanoylglycerol (15-methyl-hexadecanoyl, iso-C17) + Glycerol 3-phosphate → CMP + proton + Phosphatidylglycerophosphate (15-methyl-hexadecanoyl, iso-C17) in the cytosol. isoheptadecanoyl-CDPdiacylglycerolsn-glycerol-3-phosphate 3-phosphatidyltransferase (EC 2.7.8.5), encoded by OI7_RS14215 or OI7_RS17910. MetaNetX MNXR28716.
- Water + Phosphatidylglycerophosphate (15-methyl-hexadecanoyl, iso-C17) → Phosphatidylglycerol (15-methyl-hexadecanoyl, iso-C17) + hydrogenphosphate in the cytosol. isoheptadecanoyl-Phosphatidylglycerophosphate phosphohydrolase (EC 3.1.3.27), no gene assigned. MetaNetX MNXR28722.
- CDP-1,2-diisoheptadecanoylglycerol (15-methyl-hexadecanoyl, iso-C17) + L-serine → CMP + proton + Phosphatidylserine (15-methyl-hexadecanoyl, iso-C17) in the cytosol. isoheptadecanoyl-CDPdiacylglycerol-serine O-phosphatidyltransferase (EC 2.7.8.8), no gene assigned. MetaNetX MNXR28683.
- proton + Phosphatidylserine (15-methyl-hexadecanoyl, iso-C17) → Carbon dioxide + Phosphatidylethanolamine (15-methyl-hexadecanoyl, iso-C17) in the cytosol. isoheptadecanoyl-phosphatidylserine decarboxylase (EC 4.1.1.65), no gene assigned. MetaNetX MNXR28689.
- Water + 1,2-diisoheptadecanoyl-sn-glycerol 3-phosphate (15-methyl-hexadecanoyl, iso-C17) → 1,2-Diisoheptadecanoyl-sn-glycerol + hydrogenphosphate in the cytosol. isoheptadecanoyl-phosphatidic acid phosphatase (EC 3.1.3.4), no gene assigned. MetaNetX MNXR28695.
- 1,2-Diisoheptadecanoyl-sn-glycerol + ATP → ADP + proton + 1,2-diisoheptadecanoyl-sn-glycerol 3-phosphate (15-methyl-hexadecanoyl, iso-C17) in the cytosol. isoheptadecanoyl-Diacylglycerol kinase (EC 2.7.1.107), encoded by OI7_RS10475. MetaNetX MNXR28710.
- CTP + Glycerol 3-phosphate + proton → CDPglycerol + Diphosphate in the cytosol. glycerol-3-phosphate cytidylyltransferase (EC 2.7.7.39), encoded by OI7_RS17040. MetaNetX MNXR99874.
- Glycerol 3-phosphate + Nicotinamide adenine dinucleotide ⇌ Dihydroxyacetone phosphate + proton + Nicotinamide adenine dinucleotide - reduced in the cytosol. Glycerol-3-Phosphate Dehydrogenase (NAD) (EC 1.1.1.94), encoded by OI7_RS10620 or OI7_RS15980. MetaNetX MNXR2438.
- Glycerol 3-phosphate + Nicotinamide adenine dinucleotide phosphate → Dihydroxyacetone phosphate + proton + Nicotinamide adenine dinucleotide phosphate - reduced in the cytosol. glycerol-3-phosphate dehydrogenase (NADP) (EC 1.1.1.94), encoded by OI7_RS15980 or OI7_RS10620. Rhea 11099; KEGG R00844; MetaNetX MNXR99877.
- Glycerol 3-phosphate + O2 → Dihydroxyacetone phosphate + Hydrogen peroxide in the cytosol. glycerol 3 phosphate oxidase (EC 1.1.3.21), encoded by OI7_RS14200. MetaNetX MNXR14674.
- CDP-1,2-dioctadecanoylglycerol + L-serine → CMP + proton + phosphatidylserine (dioctadecanoyl, n-C18:0) in the cytosol. Phosphatidylserine syntase (n-C18:0) (EC 2.7.8.8), no gene assigned. MetaNetX MNXR69817.
- proton + phosphatidylserine (dioctadecanoyl, n-C18:0) → Carbon dioxide + phosphatidylethanolamine (dioctadecanoyl, n-C18:0) in the cytosol. Phosphatidylserine decarboxylase (n-C18:0) (EC 4.1.1.65), no gene assigned. MetaNetX MNXR69806.
- Acetyl-CoA + Water + 2,3,4,5-Tetrahydrodipicolinate ⇌ N Acetyl L 2 amino 6 oxopimelate + Coenzyme A in the cytosol. apolipoprotein N acyl transferase (EC 2.3.1.-), encoded by 1138897.3.1273.peg. MetaNetX MNXR7835.
- 1,2-Diacyl-sn-glycerol (didodecanoyl, n-C12:0) + ATP → ADP + proton + 1,2-didodecanoyl-sn-glycerol 3-phosphate in the cytosol. diacylglycerol kinase (n-C12:0) (EC 2.7.1.107), encoded by OI7_RS10475. MetaNetX MNXR94179.
- 1,2-Diacyl-sn-glycerol (ditetradecanoyl, n-C14:0) + ATP → ADP + proton + 1,2-ditetradecanoyl-sn-glycerol 3-phosphate in the cytosol. diacylglycerol kinase (n-C14:0) (EC 2.7.1.107), encoded by OI7_RS10475. MetaNetX MNXR94180.
- 1,2-Diacyl-sn-glycerol (ditetradec-7-enoyl, n-C14:1) + ATP → ADP + proton + 1,2-ditetradec-7-enoyl-sn-glycerol 3-phosphate in the cytosol. diacylglycerol kinase (n-C14:1) (EC 2.7.1.107), encoded by OI7_RS10475. MetaNetX MNXR94181.
- 1,2-Diacyl-sn-glycerol (dihexadecanoyl, n-C16:0) + ATP → ADP + proton + 1,2-dihexadecanoyl-sn-glycerol 3-phosphate in the cytosol. diacylglycerol kinase (n-C16:0) (EC 2.7.1.107), encoded by OI7_RS10475. MetaNetX MNXR82117.
- 1,2-Diacyl-sn-glycerol (dihexadec-9-enoyl, n-C16:1) + ATP → ADP + proton + 1,2-dihexadec-9-enoyl-sn-glycerol 3-phosphate in the cytosol. diacylglycerol kinase (n-C16:1) (EC 2.7.1.107), encoded by OI7_RS10475. MetaNetX MNXR94182.
- 1,2-Diacyl-sn-glycerol (dioctadecanoyl, n-C18:0) + ATP → ADP + proton + 1,2-dioctadecanoyl-sn-glycerol 3-phosphate in the cytosol. diacylglycerol kinase (n-C18:0) (EC 2.7.1.107), encoded by OI7_RS10475. MetaNetX MNXR94183.
- 1,2-Diacyl-sn-glycerol (dioctadec-11-enoyl, n-C18:1) + ATP → ADP + proton + 1,2-dioctadec-11-enoyl-sn-glycerol 3-phosphate in the cytosol. diacylglycerol kinase (n-C18:1) (EC 2.7.1.107), encoded by OI7_RS10475. MetaNetX MNXR94184.
- sn-Glycero-3-phosphocholine + Water → Choline + Glycerol 3-phosphate + proton in the cytosol. Glycerophosphodiester Phosphodiesterase (Glycerophosphocholine) (EC 3.1.4.2, 3.1.4.46), encoded by OI7_RS16360 or OI7_RS09815. Rhea 16064; KEGG R01030; MetaNetX MNXR100410.
- sn-Glycero-3-phosphoethanolamine + Water → Ethanolamine + Glycerol 3-phosphate + proton in the cytosol. Glycerophosphodiester phosphodiesterase (Glycerophosphoethanolamine) (EC 3.1.4.46), encoded by OI7_RS16360 or OI7_RS09815. MetaNetX MNXR2803.
- Glycerophosphoglycerol + Water → Glycerol 3-phosphate + Glycerol + proton in the cytosol. Glycerophosphodiester phosphodiesterase (Glycerophosphoglycerol) (EC 3.1.4.46), encoded by OI7_RS09815 or OI7_RS16360. MetaNetX MNXR69183.
- 1,2-Dianteisopentadecanoyl-sn-glycerol + ATP → ADP + proton + 1,2-dianteisopentadecanoyl-sn-glycerol 3-phosphate (12-methyl-tetradecanoyl, anteiso-C15) in the cytosol. anteisopentadecanoyl-Diacylglycerol kinase (EC 2.7.1.107), encoded by OI7_RS10475. MetaNetX MNXR28714.
- 1,2-Diisohexadecanoyl-sn-glycerol + ATP → ADP + proton + 1,2-diisohexadecanoyl-sn-glycerol 3-phosphate (14-methyl-pentadecanoyl, iso-C16) in the cytosol. isohexadecanoyl-Diacylglycerol kinase (EC 2.7.1.107), encoded by OI7_RS10475. MetaNetX MNXR28715.
- 1,2-Diisopentadecanoyl-sn-glycerol + ATP → ADP + proton + 1,2-diisopentadecanoyl-sn-glycerol 3-phosphate (13-methyl-tetradecanoyl, iso-C15) in the cytosol. isopentadecanoyl-Diacylglycerol kinase (EC 2.7.1.107), encoded by OI7_RS10475. MetaNetX MNXR28713.
- 1,2-Diisotetradecanoyl-sn-glycerol + ATP → ADP + proton + 1,2-diisotetradecanoyl-sn-glycerol 3-phosphate (12-methyl-tridecanoyl, iso-C14) in the cytosol. isotetradecanoyl-Diacylglycerol kinase (EC 2.7.1.107), encoded by OI7_RS10475. MetaNetX MNXR28712.

Genes: OI7_RS14015, OI7_RS17250, OI7_RS14805, 1138897.3.1273.peg, OI7_RS10690, OI7_RS06430, OI7_RS10475, OI7_RS09585, OI7_RS06775, OI7_RS13080, OI7_RS17040, OI7_RS10620, OI7_RS15980, OI7_RS14200, OI7_RS08540, OI7_RS15830, OI7_RS14195, OI7_RS16360, OI7_RS09815, OI7_RS14215, OI7_RS17910

Subsystem: Glycerophospholipid metabolism